A KEGG organism pathway
Organism: Thermococcus aggregans (Prokaryotes > Archaea > Methanobacteriota > Thermococcus)
Genes are placed on KEGG's reference pathway by orthology. The organism may not use every step.
Only part of this genome's gene assignments is listed here. (part 2 of 2)

## Further reactions
  Coenzyme M 7-mercaptoheptanoylthreonine-phosphate heterodisulfide <=> Coenzyme B + Coenzyme M. Coenzyme B + Coenzyme M + 2 Reduced ferredoxin + 2 CO2 + 2 H+ <=> Coenzyme M 7-mercaptoheptanoylthreonine-phosphate heterodisulfide + 2 Oxidized ferredoxin + 2 Formate (R11944, EC 1.8.98.6). Catalysed by formate dehydrogenase (coenzyme F420) alpha subunit: NF865_01295.
  3-Methyl-2-oxobutanoic acid <=> 2-Dehydropantoate. 5,10-Methylenetetrahydrofolate + 3-Methyl-2-oxobutanoic acid + H2O <=> Tetrahydrofolate + 2-Dehydropantoate (R01226, EC 2.1.2.11). Catalysed by 3-methyl-2-oxobutanoate hydroxymethyltransferase: panB (NF865_04925).
  Pantetheine 4'-phosphate <=> Dephospho-CoA. ATP + Pantetheine 4'-phosphate <=> Diphosphate + Dephospho-CoA (R03035, EC 2.7.7.3). Catalysed by pantetheine-phosphate adenylyltransferase: NF865_03180.
  7-Carboxy-7-carbaguanine <=> 7-Cyano-7-carbaguanine. 2 ATP + Ammonia + 7-Carboxy-7-carbaguanine <=> 2 AMP + 2 Diphosphate + 7-Cyano-7-carbaguanine (R09978, EC 6.3.4.20). Catalysed by 7-cyano-7-deazaguanine synthase: queC (NF865_08150).
  IMP <=> Inosine. IMP + H2O <=> Inosine + Orthophosphate (R01126, EC 3.1.3.5). Catalysed by 5'/3'-nucleotidase: surE (NF865_04730).
  AMP <=> Adenosine. AMP + H2O <=> Adenosine + Orthophosphate (R00183, EC 3.1.3.5). Catalysed by 5'/3'-nucleotidase: surE.
  Carbamoyl phosphate <=> N-Carbamoyl-L-aspartate. Carbamoyl phosphate + L-Aspartate <=> Orthophosphate + N-Carbamoyl-L-aspartate (R01397, EC 2.1.3.2). Catalysed by aspartate carbamoyltransferase catalytic subunit: pyrB (NF865_00460); aspartate carbamoyltransferase regulatory subunit: pyrI (NF865_00465).
  Orotate + 5-Phospho-alpha-D-ribose 1-diphosphate <=> Orotidine 5'-phosphate. Orotidine 5'-phosphate + Diphosphate <=> Orotate + 5-Phospho-alpha-D-ribose 1-diphosphate (R01870, EC 2.4.2.10). Catalysed by orotate phosphoribosyltransferase: pyrE (NF865_00455).
  Orotidine 5'-phosphate <=> UMP. Orotidine 5'-phosphate <=> UMP + CO2 (R00965, EC 4.1.1.23). Catalysed by orotidine-5'-phosphate decarboxylase: pyrF (NF865_00485).
  L-Tyrosine <=> Tyramine. L-Tyrosine <=> Tyramine + CO2 (R00736, EC 4.1.1.25). Catalysed by tyrosine decarboxylase / aspartate 1-decarboxylase: mfnA (NF865_00760).
  D-Glucosamine 6-phosphate <=> alpha-D-Glucosamine 1-phosphate. alpha-D-Glucosamine 1-phosphate <=> D-Glucosamine 6-phosphate (R02060, EC 5.4.2.10). Catalysed by phosphoglucosamine mutase: glmM (NF865_06540).
  Ammonia <=> L-Glutamine. ATP + L-Glutamate + Ammonia <=> ADP + Orthophosphate + L-Glutamine (R00253, EC 6.3.1.2). Catalysed by glutamine synthetase: glnA (NF865_03605).
  Carbamoyl phosphate <=> L-Citrulline. Carbamoyl phosphate + L-Ornithine <=> Orthophosphate + L-Citrulline (R01398, EC 2.1.3.3). Catalysed by ornithine carbamoyltransferase: argF (NF865_04830).
  Iminoaspartate <=> Quinolinate. Quinolinate + 2 H2O + Orthophosphate <=> Iminoaspartate + Glycerone phosphate (R04292, EC 2.5.1.72). Catalysed by quinolinate synthase: nadA (NF865_01690).
  L-Aspartate <=> beta-Alanine. L-Aspartate <=> beta-Alanine + CO2 (R00489, EC 4.1.1.11). Catalysed by tyrosine decarboxylase / aspartate 1-decarboxylase: mfnA.
  GTP <=> (8S)-3',8-Cyclo-7,8-dihydroguanosine 5'-triphosphate. GTP + S-Adenosyl-L-methionine + Reduced acceptor <=> (8S)-3',8-Cyclo-7,8-dihydroguanosine 5'-triphosphate + 5'-Deoxyadenosine + L-Methionine + Acceptor (R09394, EC 4.1.99.22). Catalysed by GTP 3',8-cyclase: moaA (NF865_06155).
  (8S)-3',8-Cyclo-7,8-dihydroguanosine 5'-triphosphate <=> Precursor Z. (8S)-3',8-Cyclo-7,8-dihydroguanosine 5'-triphosphate + H2O <=> Precursor Z + Diphosphate (R11372, EC 4.6.1.17). Catalysed by cyclic pyranopterin monophosphate synthase: moaC (NF865_04980).
  Sulfate <=> Adenylyl sulfate. ATP + Sulfate <=> Diphosphate + Adenylyl sulfate (R00529, EC 2.7.7.4). Catalysed by sulfate adenylyltransferase: sat (NF865_02060).
  Adenylyl sulfate <=> 3'-Phosphoadenylyl sulfate. ATP + Adenylyl sulfate <=> ADP + 3'-Phosphoadenylyl sulfate (R00509, EC 2.7.1.25). Catalysed by adenylylsulfate kinase: cysC (NF865_02085).
  Glycine + Lipoylprotein <=> [Protein]-S8-aminomethyldihydrolipoyllysine + CO2 (R03425, EC 1.4.4.2). Catalysed by glycine cleavage system P protein (glycine dehydrogenase) subunit 1: gcvPA.
  [Protein]-S8-aminomethyldihydrolipoyllysine + Tetrahydrofolate <=> Dihydrolipoylprotein + 5,10-Methylenetetrahydrofolate + Ammonia (R04125, EC 2.1.2.10). Catalysed by glycine cleavage system T protein (aminomethyltransferase): gcvT.
  alpha-D-Galactose 1-phosphate + UDP-glucose <=> UDP-alpha-D-galactose + D-Glucose 1-phosphate. UDP-glucose + alpha-D-Galactose 1-phosphate <=> D-Glucose 1-phosphate + UDP-alpha-D-galactose (R00955, EC 2.7.7.12). Catalysed by UDPglucose--hexose-1-phosphate uridylyltransferase: galT (NF865_10000).
  GMP <=> Guanosine. GMP + H2O <=> Guanosine + Orthophosphate (R01227, EC 3.1.3.5). Catalysed by 5'/3'-nucleotidase: surE.
  UDP-N-acetyl-alpha-D-glucosamine <=> UDP-N-acetyl-D-mannosamine (R00420, EC 5.1.3.14). Catalysed by UDP-N-acetylglucosamine 2-epimerase (non-hydrolysing): wecB (NF865_02865).
  Ubiquinone + NADH + H+ => Ubiquinol + NAD+. Ubiquinone + NADH + H+ + 4 H+ <=> Ubiquinol + NAD+ + 4 H+ (R11945, EC 7.1.1.2). Catalysed by NADH-quinone oxidoreductase subunit B: nuoB (NF865_02930); NADH-quinone oxidoreductase subunit D: NF865_02940; NADH-quinone oxidoreductase subunit I: nuoI (NF865_02945).
  D-Ribose 5-phosphate + D-Glyceraldehyde 3-phosphate + L-Glutamine <=> Pyridoxal phosphate. D-Ribose 5-phosphate + D-Glyceraldehyde 3-phosphate + L-Glutamine <=> Pyridoxal phosphate + L-Glutamate + 3 H2O + Orthophosphate (R10089, EC 4.3.3.6). Catalysed by pyridoxal 5'-phosphate synthase pdxS subunit: pdxS (NF865_01790); pyridoxal 5'-phosphate synthase pdxT subunit: pdxT (NF865_01795).
  Octanoic acid <=> [Lipoyl-carrier protein E2]-N6-octanoyl-L-lysine. ATP + Octanoic acid + Lipoyl-carrier protein E2 <=> [Lipoyl-carrier protein E2]-N6-octanoyl-L-lysine + AMP + Diphosphate (R12429, EC 6.3.1.20). Catalysed by lipoate---protein ligase: NF865_08250.
  L-Glutamate <=> L-Glutamine. L-Glutamine + H2O <=> L-Glutamate + Ammonia (R00256, EC 3.5.1.2). Catalysed by phosphoribosylformylglycinamidine synthase subunit PurQ / glutaminase: purQ.
  2-Oxoglutarate <=> L-Glutamate. L-Glutamate + NAD+ + H2O <=> 2-Oxoglutarate + Ammonia + NADH + H+ (R00243, EC 1.4.1.3). Catalysed by glutamate dehydrogenase (NAD(P)+): gdhA.
  L-Threonine <=> L-2-Amino-3-oxobutanoic acid. L-Threonine + NAD+ <=> L-2-Amino-3-oxobutanoic acid + NADH + H+ (R01465, EC 1.1.1.103). Catalysed by threonine 3-dehydrogenase: tdh (NF865_09840).
  Ammonia <=> Hydroxylamine. Ammonia + NAD+ + H2O <=> Hydroxylamine + NADH + H+ (R00143, EC 1.7.99.1). Catalysed by hydroxylamine reductase: hcp (NF865_05790).
  Acetate <=> Acetyl-CoA. ATP + Acetate + CoA <=> ADP + Acetyl-CoA + Orthophosphate (R00229, EC 6.2.1.13). Catalysed by acetate---CoA ligase (ADP-forming) subunit alpha: NF865_06975.
  Phosphoenolpyruvate <=> Pyruvate. Nucleoside triphosphate + Pyruvate <=> NDP + Phosphoenolpyruvate (R02320, EC 2.7.1.40). Catalysed by pyruvate kinase: pyk.
  D-Glutamate <=> D-Glutamine. D-Glutamine + H2O <=> D-Glutamate + Ammonia (R01579, EC 3.5.1.2). Catalysed by phosphoribosylformylglycinamidine synthase subunit PurQ / glutaminase: purQ.
  GDP <=> GTP. GTP + Pyruvate <=> GDP + Phosphoenolpyruvate (R00430, EC 2.7.1.40). Catalysed by pyruvate kinase: pyk.
  Xanthosine 5'-phosphate <=> Xanthosine. Xanthosine 5'-phosphate + H2O <=> Xanthosine + Orthophosphate (R02719, EC 3.1.3.5). Catalysed by 5'/3'-nucleotidase: surE.
  Deoxyguanosine <=> dGMP. dGMP + H2O <=> Deoxyguanosine + Orthophosphate (R01968, EC 3.1.3.5). Catalysed by 5'/3'-nucleotidase: surE.
  dATP <=> dADP. dATP + Pyruvate <=> dADP + Phosphoenolpyruvate (R01138, EC 2.7.1.40). Catalysed by pyruvate kinase: pyk.
  dADP <=> dAMP. ATP + dAMP <=> ADP + dADP (R01547, EC 2.7.4.3). Catalysed by adenylate kinase: NF865_08825; adenylate kinase: NF865_07075.
  dAMP <=> Deoxyadenosine. dAMP + H2O <=> Deoxyadenosine + Orthophosphate (R02088, EC 3.1.3.5). Catalysed by 5'/3'-nucleotidase: surE.
  Hydrogen sulfide <=> Sulfur. Hydrogen sulfide + NAD+ <=> Sulfur + NADH + H+ (R10419, EC 1.8.1.18). Catalysed by CoA-dependent NAD(P)H sulfur oxidoreductase: cdr (NF865_01480).
  Hydrogen sulfide <=> Sulfur. Hydrogen sulfide + NADP+ <=> Sulfur + NADPH + H+ (R10438, EC 1.8.1.18). Catalysed by CoA-dependent NAD(P)H sulfur oxidoreductase: cdr.
  Cob(I)yrinate a,c diamide <=> Adenosyl cobyrinate a,c diamide. Cob(I)yrinate a,c diamide + ATP <=> Adenosyl cobyrinate a,c diamide + Triphosphate (R05220, EC 2.5.1.17). Catalysed by cob(I)alamin adenosyltransferase: cobO.
  2-Oxobutanoate <=> Propanoyl-CoA. 2 Oxidized ferredoxin + 2-Oxobutanoate + CoA <=> 2 Reduced ferredoxin + Propanoyl-CoA + CO2 + 2 H+ (R01199, EC 1.2.7.1). Catalysed by pyruvate ferredoxin oxidoreductase alpha subunit: porA; pyruvate ferredoxin oxidoreductase beta subunit: porB; pyruvate ferredoxin oxidoreductase delta subunit: porD.
  (S)-3-Methyl-2-oxopentanoic acid <=> (S)-2-Methylbutanoyl-CoA. (S)-3-Methyl-2-oxopentanoic acid + CoA + 2 Oxidized ferredoxin <=> (S)-2-Methylbutanoyl-CoA + CO2 + 2 Reduced ferredoxin + H+ (R08567, EC 1.2.7.7). Catalysed by 2-oxoisovalerate ferredoxin oxidoreductase alpha subunit: porA (NF865_04260).
  D-Fructose <=> D-Fructose 6-phosphate. ATP + D-Fructose <=> ADP + D-Fructose 6-phosphate (R00760, EC 2.7.1.4). Catalysed by fructokinase: NF865_01000.
  D-Fructose 1-phosphate <=> Glycerone phosphate. D-Fructose 1-phosphate <=> Glycerone phosphate + D-Glyceraldehyde (R02568, EC 4.1.2.13). Catalysed by fructose-bisphosphate aldolase, class I: fba.
  D-Fructose 1-phosphate <=> D-Fructose 1,6-bisphosphate. ATP + D-Fructose 1-phosphate <=> ADP + D-Fructose 1,6-bisphosphate (R13203, EC 2.7.1.56). Catalysed by 1-phosphofructokinase: pfkB (NF865_09665).
  D-Mannose <=> D-Mannose 6-phosphate. Protein N(pi)-phospho-L-histidine + D-Mannose <=> Protein histidine + D-Mannose 6-phosphate (R02630, EC 2.7.1.191). Catalysed by mannose PTS system EIIA component: NF865_07335.
  CMP <=> Cytidine. CMP + H2O <=> Cytidine + Orthophosphate (R00511, EC 3.1.3.5). Catalysed by 5'/3'-nucleotidase: surE.
  dCTP <=> dUTP. dCTP + H2O <=> dUTP + Ammonia (R02325, EC 3.5.4.13). Catalysed by dCTP deaminase: dcd (NF865_00850).
  dUDP <=> dUMP. ATP + dUMP <=> ADP + dUDP (R02098, EC 2.7.4.9). Catalysed by dTMP kinase: tmk.
  alpha-D-Ribose 1-phosphate <=> D-Ribose 5-phosphate (R01057, EC 5.4.2.2, 5.4.2.7). Catalysed by phosphomannomutase / phosphoglucomutase: glmM; phosphopentomutase: glmM (NF865_03515).
  UMP <=> Uridine. UMP + H2O <=> Uridine + Orthophosphate (R00963, EC 3.1.3.5). Catalysed by 5'/3'-nucleotidase: surE.
  UMP <=> Uracil. UMP + Diphosphate <=> Uracil + 5-Phospho-alpha-D-ribose 1-diphosphate (R00966, EC 2.4.2.9). Catalysed by uracil phosphoribosyltransferase: upp (NF865_08535).
  Thiamin diphosphate <=> Thiamin triphosphate. Thiamin diphosphate + ADP <=> Thiamin triphosphate + AMP (R11319, EC 2.7.4.3). Catalysed by adenylate kinase: NF865_08825.
  Nicotinate D-ribonucleotide <=> Nicotinate D-ribonucleoside. Nicotinate D-ribonucleotide + H2O <=> Nicotinate D-ribonucleoside + Orthophosphate (R03346, EC 3.1.3.5). Catalysed by 5'/3'-nucleotidase: surE.
  NAD+ <=> Nicotinamide. NAD+ + Histone N6-acetyl-L-lysine + H2O <=> Nicotinamide + Histone-L-lysine + O-Acetyl-ADP-ribose + H+ (R10633, EC 2.3.1.286). Catalysed by NAD-dependent protein deacetylase/lipoamidase: cobB (NF865_09790).
  NAD+ <=> Nicotinamide. NAD+ + Protein N6-acetyl-L-lysine + H2O <=> Nicotinamide + Protein lysine + O-Acetyl-ADP-ribose + H+ (R10634, EC 2.3.1.286). Catalysed by NAD-dependent protein deacetylase/lipoamidase: cobB.
  dGDP <=> dGTP. dGTP + Pyruvate <=> dGDP + Phosphoenolpyruvate (R01858, EC 2.7.1.40). Catalysed by pyruvate kinase: pyk.
  4-Methyl-2-oxopentanoate <=> 3-Methylbutanoyl-CoA. 4-Methyl-2-oxopentanoate + CoA + 2 Oxidized ferredoxin <=> 3-Methylbutanoyl-CoA + CO2 + 2 Reduced ferredoxin + H+ (R08566, EC 1.2.7.7). Catalysed by 2-oxoisovalerate ferredoxin oxidoreductase alpha subunit: porA.
  GDP-mannose <=> 2-(alpha-D-Mannosyl)-3-phosphoglycerate. GDP-mannose + 3-Phospho-D-glycerate <=> GDP + 2-(alpha-D-Mannosyl)-3-phosphoglycerate (R05768, EC 2.4.1.217). Catalysed by mannosyl-3-phosphoglycerate synthase: mpgS (NF865_01535).
  2-(alpha-D-Mannosyl)-3-phosphoglycerate <=> 2-O-(alpha-D-Mannosyl)-D-glycerate. 2-(alpha-D-Mannosyl)-3-phosphoglycerate + H2O <=> 2-O-(alpha-D-Mannosyl)-D-glycerate + Orthophosphate (R05790, EC 3.1.3.70). Catalysed by mannosyl-3-phosphoglycerate phosphatase: mpgP (NF865_01540).
  Formate <=> CO2. Formate + Coenzyme F420 <=> CO2 + Reduced coenzyme F420 (R10797, EC 1.17.98.3). Catalysed by formate dehydrogenase (coenzyme F420) alpha subunit: NF865_01295.
  Thymidine <=> dTMP. ATP + Thymidine <=> ADP + dTMP (R01567, EC 2.7.1.21). Catalysed by thymidine kinase: NF865_05245.
  Thymidine <=> dTMP. dTMP + H2O <=> Thymidine + Orthophosphate (R01569, EC 3.1.3.5). Catalysed by 5'/3'-nucleotidase: surE.
  Biotin <=> Biotinyl-5'-AMP. ATP + Biotin <=> Diphosphate + Biotinyl-5'-AMP (R01074, EC 6.3.4.15). Catalysed by BirA family transcriptional regulator, biotin operon repressor / biotin---[acetyl-CoA-carboxylase] ligase: NF865_06750.
  Biotinyl-5'-AMP <=> Holo-[carboxylase]. Biotinyl-5'-AMP + Apo-[carboxylase] <=> AMP + Holo-[carboxylase] (R05145, EC 6.3.4.15). Catalysed by BirA family transcriptional regulator, biotin operon repressor / biotin---[acetyl-CoA-carboxylase] ligase: NF865_06750.
  Maltose <=> D-Glucose. Amylose + n D-Glucose <=> n Maltose (R05196, EC 2.4.1.25). Catalysed by 4-alpha-glucanotransferase: jtg.
  Molybdoenzyme molybdenum cofactor <=> Guanylyl molybdenum cofactor. Molybdoenzyme molybdenum cofactor + GTP <=> Guanylyl molybdenum cofactor + Diphosphate (R11581, EC 2.7.7.77). Catalysed by molybdenum cofactor guanylyltransferase: mobA (NF865_08985).
  Propanoate <=> Propanoyl-CoA. ATP + Propanoate + CoA <=> ADP + Orthophosphate + Propanoyl-CoA (R00920, EC 6.2.1.13). Catalysed by acetate---CoA ligase (ADP-forming) subunit alpha: NF865_06975.
  sn-Glycerol 3-phosphate <=> Glycerol. ATP + Glycerol <=> ADP + sn-Glycerol 3-phosphate (R00847, EC 2.7.1.30). Catalysed by glycerol kinase: glpK (NF865_05130).
  N-Acetyl-D-glucosamine 6-phosphate <=> D-Glucosamine 6-phosphate. N-Acetyl-D-glucosamine 6-phosphate + H2O <=> D-Glucosamine 6-phosphate + Acetate (R02059, EC 3.5.1.25). Catalysed by N-acetylglucosamine-6-phosphate deacetylase: nagA (NF865_07310).
  D-Glucose 6-phosphate <=> D-Fructose 6-phosphate (R00771, EC 5.3.1.9). Catalysed by glucose-6-phosphate isomerase, archaeal: pgiA.
  L-Asparagine <=> L-Aspartate. ATP + L-Aspartate + L-Glutamine + H2O <=> AMP + Diphosphate + L-Asparagine + L-Glutamate (R00578, EC 6.3.5.4). Catalysed by asparagine synthase (glutamine-hydrolysing): asnB (NF865_04405).
  ITP <=> IDP. ITP + H2O <=> IDP + Orthophosphate (R00719, EC 3.6.1.73). Catalysed by inosine/xanthosine triphosphatase: yjjX (NF865_07915).
  ITP <=> IDP. ATP + IDP <=> ADP + ITP (R00722, EC 2.7.4.6). Catalysed by nucleoside-diphosphate kinase: ndk.
  Cob(I)alamin <=> Cobamide coenzyme. ATP + Cob(I)alamin <=> Triphosphate + Cobamide coenzyme (R01492, EC 2.5.1.17). Catalysed by cob(I)alamin adenosyltransferase: cobO.
  Deoxycytidine <=> dCMP. dCMP + H2O <=> Deoxycytidine + Orthophosphate (R01664, EC 3.1.3.5). Catalysed by 5'/3'-nucleotidase: surE.
  Nicotinamide-beta-riboside <=> Nicotinamide D-ribonucleotide. Nicotinamide D-ribonucleotide + H2O <=> Nicotinamide-beta-riboside + Orthophosphate (R02323, EC 3.1.3.5). Catalysed by 5'/3'-nucleotidase: surE.
  Deoxyuridine <=> dUMP. ATP + Deoxyuridine <=> ADP + dUMP (R02099, EC 2.7.1.21). Catalysed by thymidine kinase: NF865_05245.
  Deoxyuridine <=> dUMP. dUMP + H2O <=> Deoxyuridine + Orthophosphate (R02102, EC 3.1.3.5). Catalysed by 5'/3'-nucleotidase: surE.
  Deoxyuridine <=> Uracil. Deoxyuridine + Orthophosphate <=> Uracil + 2-Deoxy-D-ribose 1-phosphate (R02484, EC 2.4.2.3). Catalysed by uridine phosphorylase: udp.
  beta-D-Fructose 6-phosphate <=> alpha-D-Glucose 6-phosphate. alpha-D-Glucose 6-phosphate <=> beta-D-Fructose 6-phosphate (R02740, EC 5.3.1.9). Catalysed by glucose-6-phosphate isomerase, archaeal: pgiA.
  2-Deoxy-D-ribose 1-phosphate <=> 2-Deoxy-D-ribose 5-phosphate (R02749, EC 5.4.2.7). Catalysed by phosphopentomutase: glmM.
  2-Deoxy-D-ribose 5-phosphate <=> D-Glyceraldehyde 3-phosphate. 2-Deoxy-D-ribose 5-phosphate <=> D-Glyceraldehyde 3-phosphate + Acetaldehyde (R01066, EC 4.1.2.4). Catalysed by deoxyribose-phosphate aldolase: deoC (NF865_08110).
  3'-AMP <=> Adenosine. 3'-AMP + H2O <=> Adenosine + Orthophosphate (R01562, EC 3.1.3.6). Catalysed by 5'/3'-nucleotidase: surE.
  3'-UMP <=> Uridine. 3'-UMP + H2O <=> Uridine + Orthophosphate (R01877, EC 3.1.3.6). Catalysed by 5'/3'-nucleotidase: surE.
  Glutaminyl-tRNA <=> L-Glutamyl-tRNA(Gln). Glutaminyl-tRNA + L-Glutamate + Orthophosphate + ADP <=> L-Glutamyl-tRNA(Gln) + L-Glutamine + ATP + H2O (R03905, EC 6.3.5.7). Catalysed by glutamyl-tRNA(Gln) amidotransferase subunit E: gatE (NF865_09870).
  3'-CMP <=> Cytidine. 3'-CMP + H2O <=> Cytidine + Orthophosphate (R02370, EC 3.1.3.6). Catalysed by 5'/3'-nucleotidase: surE.
  L-Selenomethionine <=> Selenomethionyl-tRNA(Met). ATP + L-Selenomethionine + tRNA(Met) <=> AMP + Diphosphate + Selenomethionyl-tRNA(Met) (R04773, EC 6.1.1.10). Catalysed by methionyl-tRNA synthetase: metG (NF865_06285).
  Guanosine 3'-phosphate <=> Guanosine. Guanosine 3'-phosphate + H2O <=> Guanosine + Orthophosphate (R02148, EC 3.1.3.6). Catalysed by 5'/3'-nucleotidase: surE.
  (R)-Lipoate <=> Lipoyl-AMP. ATP + (R)-Lipoate <=> Diphosphate + Lipoyl-AMP (R07770, EC 6.3.1.20). Catalysed by lipoate---protein ligase: NF865_08250.
  (R)-Lipoate <=> Enzyme N6-(lipoyl)lysine. ATP + (R)-Lipoate + [Lipoyl-carrier protein]-L-lysine <=> Protein N6-(lipoyl)lysine + AMP + Diphosphate (R11143, EC 6.3.1.20). Catalysed by lipoate---protein ligase: NF865_08250.
  (R)-Lipoate <=> Lipoylprotein. ATP + (R)-Lipoate + Glycine cleavage system H <=> Lipoylprotein + AMP + Diphosphate (R12433, EC 6.3.1.20). Catalysed by lipoate---protein ligase: NF865_08250.
  Dihydrolipoate <=> Dihydrolipoyl-AMP. ATP + Dihydrolipoate <=> Dihydrolipoyl-AMP + Diphosphate (R12434). Catalysed by lipoate---protein ligase: NF865_08250.

The pathway described above: Metabolic pathways - Thermococcus aggregans
KEGG pathway tagg01100

## Modules complete in this genome
  Adenine ribonucleotide biosynthesis, IMP => ADP,ATP (M00049)
  Pyrimidine ribonucleotide biosynthesis, UMP => UDP/UTP,CDP/CTP (M00052)
  Glycolysis, core module involving three-carbon compounds (M00002)
  Gluconeogenesis, oxaloacetate => fructose-6P (M00003)
  Glycolysis (Embden-Meyerhof pathway), glucose => pyruvate (M00001)
  UDP-Gal biosynthesis, Gal => UDP-Gal (M00554)
  Pentose phosphate pathway, archaea, fructose-6P => ribose-5P (M00580)
  C5 isoprenoid biosynthesis, mevalonate pathway, archaea (M00849)
  dTDP-L-Rha biosynthesis, Glc-1P => dTDP-L-Rha (M00793)
  Glycogen biosynthesis, glucose-1P => glycogen/starch (M00854)
  Coenzyme A biosynthesis, archaea, 2-oxoisovalerate => 4-phosphopantoate => CoA (M00914)
  Pentose bisphosphate pathway (nucleoside degradation), archaea, nucleoside/NMP => 3-PGA/glycerone phosphate (M00968)
  UDP-GlcNAc biosynthesis, prokaryotes, Fru-6P => UDP-GlcNAc (M00909)
  Pyridoxal phosphate biosynthesis, R5P + glyceraldehyde-3P + glutamine => pyridoxal-P (M00916)
  Thiamine salvage pathway, HMP/HET => TMP (M00899)
  UDP-ManNAcA biosynthesis, UDP-GlcNAc => UDP-ManNAcA (M01014)
  GDP-Man biosynthesis, Fru-6P => GDP-Man (M01000)
  Sulfur reduction, sulfur => sulfide (M00986)
